A KEGG organism pathway
Organism: Anaplasma marginale Dawn (Prokaryotes > Bacteria > Alphaproteobacteria > Anaplasma)
Genes are placed on KEGG's reference pathway by orthology. The organism may not use every step.

Reaction sequence 1 (genes listed for only part of it):
Step 1: Sulfur-carrier protein => Adenylyl-[sulfur-carrier protein]. Reaction R07459. No gene is listed for this step.
Step 2: Adenylyl-[sulfur-carrier protein] => Thiocarboxy-[sulfur-carrier protein]. Reaction R07461. No gene is listed for this step.
Step 3: New starting compound: Glycine => Iminoglycine. Glycine + Oxygen <=> Iminoglycine + Hydrogen peroxide (R07463, EC 1.4.3.19). Catalysed by glycine oxidase: U370_03255.
Step 4: 1-Deoxy-D-xylulose 5-phosphate + Iminoglycine + Thiocarboxy-[sulfur-carrier protein] => 2-[(2R,5Z)-2-Carboxy-4-methylthiazol-5(2H)-ylidene]ethyl phosphate. 1-Deoxy-D-xylulose 5-phosphate + Iminoglycine + Thiocarboxy-[sulfur-carrier protein] <=> 2-[(2R,5Z)-2-Carboxy-4-methylthiazol-5(2H)-ylidene]ethyl phosphate + Sulfur-carrier protein + 2 H2O (R10247, EC 2.8.1.10). Catalysed by thiazole synthase: U370_00145.
Step 5: 2-[(2R,5Z)-2-Carboxy-4-methylthiazol-5(2H)-ylidene]ethyl phosphate => 2-(2-Carboxy-4-methylthiazol-5-yl)ethyl phosphate. Reaction R09977. No gene is listed for this step.
Step 6: New starting compound: Aminoimidazole ribotide => 4-Amino-2-methyl-5-(phosphooxymethyl)pyrimidine. Aminoimidazole ribotide + S-Adenosyl-L-methionine <=> 4-Amino-2-methyl-5-(phosphooxymethyl)pyrimidine + 5'-Deoxyadenosine + L-Methionine + Formate + CO (R03472, EC 4.1.99.17). Catalysed by phosphomethylpyrimidine synthase: U370_01640.
Step 7: 4-Amino-2-methyl-5-(phosphooxymethyl)pyrimidine => 4-Amino-5-hydroxymethyl-2-methylpyrimidine diphosphate. ATP + 4-Amino-2-methyl-5-(phosphooxymethyl)pyrimidine <=> ADP + 4-Amino-5-hydroxymethyl-2-methylpyrimidine diphosphate (R04509, EC 2.7.4.7). Catalysed by hydroxymethylpyrimidine/phosphomethylpyrimidine kinase: U370_01105.
Step 8: 4-Amino-5-hydroxymethyl-2-methylpyrimidine diphosphate + 2-(2-Carboxy-4-methylthiazol-5-yl)ethyl phosphate => Thiamin monophosphate. Reaction R10712. No gene is listed for this step.
Step 9: Thiamin monophosphate => Thiamin diphosphate. ATP + Thiamin monophosphate <=> ADP + Thiamin diphosphate (R00617, EC 2.7.4.16). Catalysed by thiamine-monophosphate kinase: U370_02090.

Further reactions:
* 4-Amino-5-hydroxymethyl-2-methylpyrimidine => 4-Amino-2-methyl-5-(phosphooxymethyl)pyrimidine. ATP + 4-Amino-5-hydroxymethyl-2-methylpyrimidine <=> ADP + 4-Amino-2-methyl-5-(phosphooxymethyl)pyrimidine (R03471, EC 2.7.1.49). Catalysed by hydroxymethylpyrimidine/phosphomethylpyrimidine kinase: U370_01105.
* Thiamin diphosphate => Thiamin triphosphate. Thiamin diphosphate + ADP <=> Thiamin triphosphate + AMP (R11319, EC 2.7.4.3). Catalysed by adenylate kinase: U370_03380.
* [Enzyme]-cysteine + L-Cysteine => [Enzyme]-S-sulfanylcysteine. [Enzyme]-cysteine + L-Cysteine <=> [Enzyme]-S-sulfanylcysteine + L-Alanine (R07460, EC 2.8.1.7). Catalysed by cysteine desulfurase: U370_02500, U370_02505.

Name of this pathway: Thiamine metabolism - Anaplasma marginale Dawn
KEGG pathway amw00730
Class: Metabolism > Metabolism of cofactors and vitamins
